Pathway: Metabolic pathways - Neisseria weixii (part 3 of 4)
KEGG pathway nwx01100
Organism: Neisseria weixii (Prokaryotes > Bacteria > Betaproteobacteria > Neisseria)
Projected from a reference pathway through KEGG orthologs, so not all of it need apply to this organism.

Further reactions:
* 3-Oxooctanoyl-[acp] <=> (3R)-3-Hydroxyoctanoyl-[acyl-carrier protein]. (3R)-3-Hydroxyoctanoyl-[acyl-carrier protein] + NADP+ <=> 3-Oxooctanoyl-[acp] + NADPH + H+ (R04536, EC 1.1.1.100). Catalysed by 3-oxoacyl-[acyl-carrier protein] reductase: fabG.
* trans-Oct-2-enoyl-[acp] <=> Octanoyl-[acp]. Octanoyl-[acp] + NAD+ <=> trans-Oct-2-enoyl-[acp] + NADH + H+ (R04958, EC 1.3.1.9). Catalysed by enoyl-[acyl-carrier protein] reductase I: CGZ65_00510.
* trans-Oct-2-enoyl-[acp] <=> Octanoyl-[acp]. Octanoyl-[acp] + NADP+ <=> trans-Oct-2-enoyl-[acp] + NADPH + H+ (R04959, EC 1.3.1.10). Catalysed by enoyl-[acyl-carrier protein] reductase I: CGZ65_00510.
* 3-Oxodecanoyl-[acp] <=> (3R)-3-Hydroxydecanoyl-[acyl-carrier protein]. (3R)-3-Hydroxydecanoyl-[acyl-carrier protein] + NADP+ <=> 3-Oxodecanoyl-[acp] + NADPH (R04534, EC 1.1.1.100). Catalysed by 3-oxoacyl-[acyl-carrier protein] reductase: fabG.
* trans-Dec-2-enoyl-[acp] <=> Decanoyl-[acp]. Decanoyl-[acp] + NAD+ <=> trans-Dec-2-enoyl-[acp] + NADH + H+ (R04961, EC 1.3.1.9). Catalysed by enoyl-[acyl-carrier protein] reductase I: CGZ65_00510.
* trans-Dec-2-enoyl-[acp] <=> Decanoyl-[acp]. Decanoyl-[acp] + NADP+ <=> trans-Dec-2-enoyl-[acp] + NADPH + H+ (R04962, EC 1.3.1.10). Catalysed by enoyl-[acyl-carrier protein] reductase I: CGZ65_00510.
* 3-Oxododecanoyl-[acp] <=> (3R)-3-Hydroxydodecanoyl-[acyl-carrier protein]. (3R)-3-Hydroxydodecanoyl-[acyl-carrier protein] + NADP+ <=> 3-Oxododecanoyl-[acp] + NADPH + H+ (R04964, EC 1.1.1.100). Catalysed by 3-oxoacyl-[acyl-carrier protein] reductase: fabG.
* trans-Dodec-2-enoyl-[acp] <=> Dodecanoyl-[acyl-carrier protein]. Dodecanoyl-[acyl-carrier protein] + NAD+ <=> trans-Dodec-2-enoyl-[acp] + NADH + H+ (R04724, EC 1.3.1.9). Catalysed by enoyl-[acyl-carrier protein] reductase I: CGZ65_00510.
* trans-Dodec-2-enoyl-[acp] <=> Dodecanoyl-[acyl-carrier protein]. Dodecanoyl-[acyl-carrier protein] + NADP+ <=> trans-Dodec-2-enoyl-[acp] + NADPH + H+ (R04725, EC 1.3.1.10). Catalysed by enoyl-[acyl-carrier protein] reductase I: CGZ65_00510.
* 3-Oxotetradecanoyl-[acp] <=> (3R)-3-Hydroxytetradecanoyl-[acyl-carrier protein]. (3R)-3-Hydroxytetradecanoyl-[acyl-carrier protein] + NADP+ <=> 3-Oxotetradecanoyl-[acp] + NADPH + H+ (R04566, EC 1.1.1.100). Catalysed by 3-oxoacyl-[acyl-carrier protein] reductase: fabG.
* trans-Tetradec-2-enoyl-[acp] <=> Tetradecanoyl-[acp]. Tetradecanoyl-[acp] + NAD+ <=> trans-Tetradec-2-enoyl-[acp] + NADH + H+ (R04966, EC 1.3.1.9). Catalysed by enoyl-[acyl-carrier protein] reductase I: CGZ65_00510.
* trans-Tetradec-2-enoyl-[acp] <=> Tetradecanoyl-[acp]. Tetradecanoyl-[acp] + NADP+ <=> trans-Tetradec-2-enoyl-[acp] + NADPH + H+ (R04967, EC 1.3.1.10). Catalysed by enoyl-[acyl-carrier protein] reductase I: CGZ65_00510.
* 3-Oxohexadecanoyl-[acp] <=> (3R)-3-Hydroxypalmitoyl-[acyl-carrier protein]. (3R)-3-Hydroxypalmitoyl-[acyl-carrier protein] + NADP+ <=> 3-Oxohexadecanoyl-[acp] + NADPH + H+ (R04543, EC 1.1.1.100). Catalysed by 3-oxoacyl-[acyl-carrier protein] reductase: fabG.
* trans-Hexadec-2-enoyl-[acp] <=> Hexadecanoyl-[acp]. Hexadecanoyl-[acp] + NAD+ <=> trans-Hexadec-2-enoyl-[acp] + NADH + H+ (R04969, EC 1.3.1.9). Catalysed by enoyl-[acyl-carrier protein] reductase I: CGZ65_00510.
* trans-Hexadec-2-enoyl-[acp] <=> Hexadecanoyl-[acp]. Hexadecanoyl-[acp] + NADP+ <=> trans-Hexadec-2-enoyl-[acp] + NADPH + H+ (R04970, EC 1.3.1.10). Catalysed by enoyl-[acyl-carrier protein] reductase I: CGZ65_00510.
* 3-Oxopropanoate <=> 3-Hydroxypropanoate. 3-Hydroxypropanoate + NADP+ <=> 3-Oxopropanoate + NADPH + H+ (R09289, EC 1.1.1.-). Catalysed by 3-hydroxy acid dehydrogenase / malonic semialdehyde reductase: CGZ65_03165.
* (3S)-Citramalyl-CoA <=> Acetyl-CoA + Pyruvate (R00237, EC 4.1.3.25). Catalysed by (S)-citramalyl-CoA lyase: CGZ65_10415.
* 2-Hydroxymuconate <=> gamma-Oxalocrotonate (R03966, EC 5.3.2.6). Catalysed by 4-oxalocrotonate tautomerase: CGZ65_02675.
* 2-Hydroxy-5-methyl-cis,cis-muconate <=> 2-Oxo-5-methyl-cis-muconate (R05389, EC 5.3.2.6). Catalysed by 4-oxalocrotonate tautomerase: CGZ65_02675.
* Pyruvate <=> Phosphoenolpyruvate. ATP + Pyruvate + H2O <=> AMP + Phosphoenolpyruvate + Orthophosphate (R00199, EC 2.7.9.2). Catalysed by pyruvate, water dikinase: CGZ65_09710.
* Phosphoenolpyruvate <=> Oxaloacetate. Orthophosphate + Oxaloacetate <=> H2O + Phosphoenolpyruvate + CO2 (R00345, EC 4.1.1.31). Catalysed by phosphoenolpyruvate carboxylase: CGZ65_01680.
* 2-Oxoglutarate <=> L-Glutamate. L-Glutamate + NADP+ + H2O <=> 2-Oxoglutarate + Ammonia + NADPH + H+ (R00248, EC 1.4.1.4). Catalysed by glutamate dehydrogenase (NADP+): CGZ65_11425.
* 7,8-Dihydroneopterin <=> 6-(Hydroxymethyl)-7,8-dihydropterin. 7,8-Dihydroneopterin <=> Glycolaldehyde + 6-(Hydroxymethyl)-7,8-dihydropterin (R03504, EC 4.1.2.25). Catalysed by 7,8-dihydroneopterin aldolase/epimerase/oxygenase: folB (CGZ65_07730).
* 6-(Hydroxymethyl)-7,8-dihydropterin <=> 6-Hydroxymethyl-7,8-dihydropterin diphosphate. ATP + 6-(Hydroxymethyl)-7,8-dihydropterin <=> AMP + 6-Hydroxymethyl-7,8-dihydropterin diphosphate (R03503, EC 2.7.6.3). Catalysed by 2-amino-4-hydroxy-6-hydroxymethyldihydropteridine diphosphokinase: folK (CGZ65_04950).
* 4-Methylthio-2-oxobutanoic acid <=> L-Methionine. 4-Methylthio-2-oxobutanoic acid + L-Glutamate <=> L-Methionine + 2-Oxoglutarate (R07396, EC 2.6.1.57). Catalysed by aromatic-amino-acid transaminase: CGZ65_09515.
* Geranylgeranyl diphosphate <=> Prephytoene diphosphate. 2 Geranylgeranyl diphosphate <=> Diphosphate + Prephytoene diphosphate (R02065, EC 2.5.1.32). Catalysed by 15-cis-phytoene synthase: hpnD (CGZ65_04095).
* Prephytoene diphosphate <=> 15-cis-Phytoene. Prephytoene diphosphate <=> Diphosphate + 15-cis-Phytoene (R04218, EC 2.5.1.32). Catalysed by 15-cis-phytoene synthase: hpnD.
* trans-Anhydromevalonate 5-phosphate <=> Isopentenyl phosphate. trans-Anhydromevalonate 5-phosphate <=> Isopentenyl phosphate + CO2 (R12895, EC 4.1.1.126). Catalysed by flavin prenyltransferase: CGZ65_00270.
* 5-Oxopentanoate <=> Glutarate. 5-Oxopentanoate + NAD+ + H2O <=> Glutarate + NADH + H+ (R02401, EC 1.2.1.20). Catalysed by succinate-semialdehyde dehydrogenase / glutarate-semialdehyde dehydrogenase: gabD (CGZ65_02700).
* L-Lysine <=> D-Lysine (R00460, EC 5.1.1.10). Catalysed by amino-acid racemase: CGZ65_10160.
* D-Glycerate <=> 2-Phospho-D-glycerate. D-Glycerate + ATP <=> 2-Phospho-D-glycerate + ADP (R08572, EC 2.7.1.165). Catalysed by glycerate 2-kinase: CGZ65_07430.
* UDP-2,3-bis(3-hydroxytetradecanoyl)glucosamine <=> Lipid X. UDP-2,3-bis(3-hydroxytetradecanoyl)glucosamine + H2O <=> UMP + Lipid X (R04549, EC 3.6.1.54). Catalysed by UDP-2,3-diacylglucosamine hydrolase: lpxH (CGZ65_02300).
* Lipid A disaccharide <=> 2,3,2'3'-Tetrakis(3-hydroxytetradecanoyl)-D-glucosaminyl-1,6-beta-D-glucosamine 1,4'-bisphosphate. ATP + Lipid A disaccharide <=> ADP + 2,3,2'3'-Tetrakis(3-hydroxytetradecanoyl)-D-glucosaminyl-1,6-beta-D-glucosamine 1,4'-bisphosphate (R04657, EC 2.7.1.130). Catalysed by tetraacyldisaccharide 4'-kinase: CGZ65_03305.
* KDO2-lipid IVA <=> Lauroyl-KDO2-lipid IV(A). Dodecanoyl-[acyl-carrier protein] + KDO2-lipid IVA <=> Lauroyl-KDO2-lipid IV(A) + Acyl-carrier protein (R05146, EC 2.3.1.241). Catalysed by Kdo2-lipid IVA lauroyltransferase/acyltransferase: CGZ65_02065, CGZ65_11500.
* 2-Phosphoglycolate <=> Glycolate. 2-Phosphoglycolate + H2O <=> Glycolate + Orthophosphate (R01334, EC 3.1.3.18). Catalysed by phosphoglycolate phosphatase: CGZ65_01365, CGZ65_09270.
* GTP <=> 2,5-Diamino-6-(5-phospho-D-ribosylamino)pyrimidin-4(3H)-one. GTP + 4 H2O <=> Formate + 2,5-Diamino-6-(5-phospho-D-ribosylamino)pyrimidin-4(3H)-one + 2 Orthophosphate (R00425, EC 3.5.4.25). Catalysed by GTP cyclohydrolase II: ribA (CGZ65_09075); 3,4-dihydroxy 2-butanone 4-phosphate synthase / GTP cyclohydrolase II: ribB (CGZ65_04805).
* 2,5-Diamino-6-(5-phospho-D-ribosylamino)pyrimidin-4(3H)-one <=> 5-Amino-6-(5'-phosphoribosylamino)uracil. 2,5-Diamino-6-(5-phospho-D-ribosylamino)pyrimidin-4(3H)-one + H2O <=> 5-Amino-6-(5'-phosphoribosylamino)uracil + Ammonia (R03459, EC 3.5.4.26). Catalysed by diaminohydroxyphosphoribosylaminopyrimidine deaminase / 5-amino-6-(5-phosphoribosylamino)uracil reductase: ribD (CGZ65_10510).
* 5-Amino-6-(5'-phosphoribosylamino)uracil <=> 5-Amino-6-(5'-phospho-D-ribitylamino)uracil. 5-Amino-6-(5'-phospho-D-ribitylamino)uracil + NADP+ <=> 5-Amino-6-(5'-phosphoribosylamino)uracil + NADPH + H+ (R03458, EC 1.1.1.193). Catalysed by diaminohydroxyphosphoribosylaminopyrimidine deaminase / 5-amino-6-(5-phosphoribosylamino)uracil reductase: ribD.
* D-Ribulose 5-phosphate <=> L-3,4-Dihydroxybutan-2-one 4-phosphate. D-Ribulose 5-phosphate <=> L-3,4-Dihydroxybutan-2-one 4-phosphate + Formate (R07281, EC 4.1.99.12). Catalysed by 3,4-dihydroxy 2-butanone 4-phosphate synthase / GTP cyclohydrolase II: ribB.
* 5-Amino-6-(1-D-ribitylamino)uracil + L-3,4-Dihydroxybutan-2-one 4-phosphate <=> 6,7-Dimethyl-8-(D-ribityl)lumazine. 5-Amino-6-(1-D-ribitylamino)uracil + L-3,4-Dihydroxybutan-2-one 4-phosphate <=> 6,7-Dimethyl-8-(D-ribityl)lumazine + 2 H2O + Orthophosphate (R04457, EC 2.5.1.78). Catalysed by 6,7-dimethyl-8-ribityllumazine synthase: CGZ65_08830.
* Demethylmenaquinol <=> Menaquinol. Demethylmenaquinol + S-Adenosyl-L-methionine <=> Menaquinol + S-Adenosyl-L-homocysteine (R09736, EC 2.1.1.163). Catalysed by demethylmenaquinone methyltransferase / 2-methoxy-6-polyprenyl-1,4-benzoquinol methylase: CGZ65_05015.
* 2-Polyprenylphenol <=> 2-Polyprenyl-6-hydroxyphenol. 2-Polyprenylphenol + NADPH + H+ + Oxygen <=> 2-Polyprenyl-6-hydroxyphenol + NADP+ + H2O (R08768, EC 1.14.13.240). Catalysed by 2-polyprenylphenol 6-hydroxylase: CGZ65_07715.
* Nicotinate D-ribonucleotide <=> Deamino-NAD+. ATP + Nicotinate D-ribonucleotide <=> Diphosphate + Deamino-NAD+ (R03005, EC 2.7.7.18). Catalysed by nicotinate-nucleotide adenylyltransferase: nadD (CGZ65_01135).
* Oxaloacetate + Propanoyl-CoA <=> 2-Methylcitrate. 2-Methylcitrate + CoA <=> Propanoyl-CoA + Oxaloacetate + H2O (R00931, EC 2.3.3.5). Catalysed by 2-methylcitrate synthase: CGZ65_10205.
* 2-Methyl-trans-aconitate <=> (Z)-But-2-ene-1,2,3-tricarboxylate (R11264, EC 5.3.3.-). Catalysed by 2-methylaconitate isomerase: prpF (CGZ65_10170).
* (2S,3R)-3-Hydroxybutane-1,2,3-tricarboxylate <=> Succinate. (2S,3R)-3-Hydroxybutane-1,2,3-tricarboxylate <=> Pyruvate + Succinate (R00409, EC 4.1.3.30). Catalysed by methylisocitrate lyase: CGZ65_10210.
* L-Leucine <=> 4-Methyl-2-oxopentanoate. L-Leucine + 2-Oxoglutarate <=> 4-Methyl-2-oxopentanoate + L-Glutamate (R01090, EC 2.6.1.42). Catalysed by branched-chain amino acid aminotransferase: CGZ65_11445.
* Oxaloacetate <=> L-Aspartate. L-Aspartate + 2-Oxoglutarate <=> Oxaloacetate + L-Glutamate (R00355, EC 2.6.1.1). Catalysed by aspartate aminotransferase: CGZ65_09415.
* Pyruvate <=> L-Alanine. L-Alanine + 2-Oxoglutarate <=> Pyruvate + L-Glutamate (R00258, EC 2.6.1.2). Catalysed by alanine-synthesizing transaminase: CGZ65_06060.
* Anthraniloyl-CoA <=> 2-Methylquinolin-4-ol. Anthraniloyl-CoA + 2 Malonyl-CoA <=> 2-Methylquinolin-4-ol + 3 CO2 + 3 CoA (R12049, EC 2.3.1.-). Catalysed by acyl carrier protein: CGZ65_01915.
* Indoleglycerol phosphate <=> Indole. Indoleglycerol phosphate <=> Indole + D-Glyceraldehyde 3-phosphate (R02340, EC 4.2.1.20). Catalysed by tryptophan synthase beta chain: trpB (CGZ65_01385), trpB (CGZ65_07995).
* Nitric oxide <=> Nitrous oxide. 2 Nitric oxide + 2 Ferrocytochrome c + 2 H+ <=> Nitrous oxide + 2 Ferricytochrome c + H2O (R00294, EC 1.7.2.5). Catalysed by nitric oxide reductase subunit B: CGZ65_09695.
* Nitrous oxide <=> Nitrogen. Nitrogen + 2 Ferricytochrome c + H2O <=> Nitrous oxide + 2 Ferrocytochrome c + 2 H+ (R02804, EC 1.7.2.4). Catalysed by nitrous-oxide reductase: nosZ (CGZ65_02575).
* 5,10-Methylenetetrahydrofolate <=> 5-Methyltetrahydrofolate. 5-Methyltetrahydrofolate + NAD+ <=> 5,10-Methylenetetrahydrofolate + NADH + H+ (R07168, EC 1.5.1.54). Catalysed by methylenetetrahydrofolate reductase (NADH): CGZ65_04140.
* IMP <=> Inosine. IMP + H2O <=> Inosine + Orthophosphate (R01126, EC 3.1.3.5). Catalysed by 5'/3'-nucleotidase: CGZ65_07710.
* AMP <=> Adenosine. AMP + H2O <=> Adenosine + Orthophosphate (R00183, EC 3.1.3.5). Catalysed by 5'/3'-nucleotidase: CGZ65_07710.
* UDP-N-acetyl-alpha-D-glucosamine <=> UDP-2-acetamido-4-dehydro-2,6-dideoxyglucose. UDP-N-acetyl-alpha-D-glucosamine <=> UDP-2-acetamido-4-dehydro-2,6-dideoxyglucose + H2O (R10266, EC 4.2.1.135). Catalysed by UDP-N-acetylglucosamine 4,6-dehydratase: CGZ65_10560.
* 2-trans,6-trans-Farnesal <=> Farnesoic acid. 2-trans,6-trans-Farnesal + NAD+ + H2O <=> Farnesoic acid + NADH + H+ (R08146, EC 1.2.1.3). Catalysed by aldehyde dehydrogenase (NAD+): CGZ65_08195.
* Carbamoyl phosphate <=> N-Carbamoyl-L-aspartate. Carbamoyl phosphate + L-Aspartate <=> Orthophosphate + N-Carbamoyl-L-aspartate (R01397, EC 2.1.3.2). Catalysed by aspartate carbamoyltransferase catalytic subunit: CGZ65_00790; aspartate carbamoyltransferase regulatory subunit: CGZ65_00795.
* N-Carbamoyl-L-aspartate <=> (S)-Dihydroorotate. (S)-Dihydroorotate + H2O <=> N-Carbamoyl-L-aspartate (R01993, EC 3.5.2.3). Catalysed by dihydroorotase: CGZ65_08840.
* Orotidine 5'-phosphate <=> UMP. Orotidine 5'-phosphate <=> UMP + CO2 (R00965, EC 4.1.1.23). Catalysed by orotidine-5'-phosphate decarboxylase: CGZ65_03325.
* L-Threonine <=> 2-Oxobutanoate. L-Threonine <=> 2-Oxobutanoate + Ammonia (R00996, EC 4.3.1.19). Catalysed by threonine dehydratase: ilvA (CGZ65_06755).
* (Gal)1 (GlcNAc)2 (S)1 <=> (Gal)1 (GlcNAc)1 (S)1. G13074 + H2O <=> G01391 + N-Acetyl-D-glucosamine (R07809, EC 3.2.1.52). Catalysed by hexosaminidase: CGZ65_02545.
* (Gal)1 (GlcNAc)2 (S)2 <=> (Gal)1 (GlcNAc)1 (S)1. G13073 + H2O <=> G01391 + N-Acetyl-D-glucosamine 6-sulfate (R07810, EC 3.2.1.52). Catalysed by hexosaminidase: CGZ65_02545.
* 7,8-Dihydroneopterin 3'-triphosphate <=> 6-Pyruvoyltetrahydropterin. 7,8-Dihydroneopterin 3'-triphosphate <=> 6-Pyruvoyltetrahydropterin + Triphosphate (R04286, EC 4.2.3.12). Catalysed by 6-pyruvoyltetrahydropterin/6-carboxytetrahydropterin synthase: queD.
* D-Glucosamine 6-phosphate <=> alpha-D-Glucosamine 1-phosphate. alpha-D-Glucosamine 1-phosphate <=> D-Glucosamine 6-phosphate (R02060, EC 5.4.2.10). Catalysed by phosphoglucosamine mutase: CGZ65_09505.
* UDP-N-acetyl-3-(1-carboxyvinyl)-D-glucosamine <=> UDP-N-acetylmuramate. UDP-N-acetylmuramate + NAD+ <=> UDP-N-acetyl-3-(1-carboxyvinyl)-D-glucosamine + NADH + H+ (R03191, EC 1.3.1.98). Catalysed by UDP-N-acetylmuramate dehydrogenase: CGZ65_07395.
* UDP-N-acetyl-3-(1-carboxyvinyl)-D-glucosamine <=> UDP-N-acetylmuramate. UDP-N-acetylmuramate + NADP+ <=> UDP-N-acetyl-3-(1-carboxyvinyl)-D-glucosamine + NADPH + H+ (R03192, EC 1.3.1.98). Catalysed by UDP-N-acetylmuramate dehydrogenase: CGZ65_07395.
* Chorismate <=> Anthranilate. Chorismate + Ammonia <=> Anthranilate + Pyruvate + H2O (R00985, EC 4.1.3.27). Catalysed by anthranilate synthase component I: CGZ65_06550; anthranilate synthase component II: CGZ65_06290.
* Chorismate <=> Anthranilate. Chorismate + L-Glutamine <=> Anthranilate + Pyruvate + L-Glutamate (R00986, EC 4.1.3.27). Catalysed by anthranilate synthase component I: CGZ65_06550; anthranilate synthase component II: CGZ65_06290.
* N-(5-Phospho-D-ribosyl)anthranilate <=> 1-(2-Carboxyphenylamino)-1-deoxy-D-ribulose 5-phosphate (R03509, EC 5.3.1.24). Catalysed by phosphoribosylanthranilate isomerase: CGZ65_08005.
* Indoleglycerol phosphate <=> L-Tryptophan. L-Serine + Indoleglycerol phosphate <=> L-Tryptophan + D-Glyceraldehyde 3-phosphate + H2O (R02722, EC 4.2.1.20). Catalysed by tryptophan synthase beta chain: trpB.
* L-Aspartate 4-semialdehyde <=> L-2,4-Diaminobutanoate. L-Glutamate + L-Aspartate 4-semialdehyde <=> 2-Oxoglutarate + L-2,4-Diaminobutanoate (R06977, EC 2.6.1.76). Catalysed by diaminobutyrate-2-oxoglutarate transaminase: CGZ65_08290.
* Pantothenate <=> D-4'-Phosphopantothenate. ATP + Pantothenate <=> ADP + D-4'-Phosphopantothenate (R03018, EC 2.7.1.33). Catalysed by biotin---[acetyl-CoA-carboxylase] ligase / type III pantothenate kinase: CGZ65_12335.
* Dephospho-CoA <=> CoA. ATP + Dephospho-CoA <=> ADP + CoA (R00130, EC 2.7.1.24). Catalysed by dephospho-CoA kinase: CGZ65_11790.
* Reduced FMN <=> FMN. Reduced FMN + NAD+ <=> FMN + NADH + H+ (R05705, EC 1.5.1.36, 1.5.1.39). Catalysed by flavin reductase (NADH): hpaC (CGZ65_12030); FMN reductase [NAD(P)H]: CGZ65_06140.
* Nitrate <=> Nitrite. Nitrite + Acceptor + H2O <=> Nitrate + Reduced acceptor (R00798, EC 1.7.99.-). Catalysed by nitrate reductase / nitrite oxidoreductase, alpha subunit: CGZ65_02975; nitrate reductase / nitrite oxidoreductase, beta subunit: narH (CGZ65_02970).
* 5-Carboxymethyl-2-hydroxymuconate <=> 5-Carboxy-2-oxohept-3-enedioate (R04379, EC 5.3.3.10). Catalysed by 5-carboxymethyl-2-hydroxymuconate isomerase: CGZ65_10195.
* (8S)-3',8-Cyclo-7,8-dihydroguanosine 5'-triphosphate <=> Precursor Z. (8S)-3',8-Cyclo-7,8-dihydroguanosine 5'-triphosphate + H2O <=> Precursor Z + Diphosphate (R11372, EC 4.6.1.17). Catalysed by cyclic pyranopterin monophosphate synthase: moaC (CGZ65_01675).
* Precursor Z <=> Molybdopterin. Precursor Z + 2 Thiocarboxy-[sulfur-carrier protein] <=> Molybdopterin + 2 Sulfur-carrier protein (R09395, EC 2.8.1.12). Catalysed by molybdopterin synthase catalytic subunit: CGZ65_04405.
* L-Serine <=> Pyruvate. L-Serine <=> Pyruvate + Ammonia (R00220, EC 4.3.1.19). Catalysed by threonine dehydratase: ilvA.
* 3-Aminopropanal <=> beta-Alanine. 3-Aminopropanal + NAD+ + H2O <=> beta-Alanine + NADH + H+ (R00904, EC 1.2.1.3). Catalysed by aldehyde dehydrogenase (NAD+): CGZ65_08195.
* 8-Amino-7-(carboxyamino)nonanoate <=> Dethiobiotin. 8-Amino-7-(carboxyamino)nonanoate + ATP <=> Dethiobiotin + ADP + Orthophosphate (R12934, EC 6.3.3.3). Catalysed by dethiobiotin synthetase: CGZ65_11860.
* UDP-N-acetyl-alpha-D-glucosamine <=> UDP-N-acetyl-2-amino-2-deoxy-D-glucuronate. UDP-N-acetyl-alpha-D-glucosamine + 2 NAD+ + H2O <=> UDP-N-acetyl-2-amino-2-deoxy-D-glucuronate + 2 NADH + 2 H+ (R00421, EC 1.1.1.136). Catalysed by UDP-N-acetyl-D-glucosamine dehydrogenase: CGZ65_10515.
* S-Adenosyl-L-methionine <=> S-Adenosyl-L-homocysteine. S-Adenosyl-L-methionine + DNA cytosine <=> S-Adenosyl-L-homocysteine + 5-Methylcytosine in DNA (R04858, EC 2.1.1.37). Catalysed by DNA (cytosine-5)-methyltransferase 1: CGZ65_04745, CGZ65_08605.
* N4-Acetylaminobutanal <=> 4-Acetamidobutanoate. N4-Acetylaminobutanal + NAD+ + H2O <=> 4-Acetamidobutanoate + NADH + H+ (R05050, EC 1.2.1.3). Catalysed by aldehyde dehydrogenase (NAD+): CGZ65_08195.
* 6-Phospho-D-gluconate <=> 2-Dehydro-3-deoxy-6-phospho-D-gluconate. 6-Phospho-D-gluconate <=> 2-Dehydro-3-deoxy-6-phospho-D-gluconate + H2O (R02036, EC 4.2.1.12). Catalysed by phosphogluconate dehydratase: edd (CGZ65_09580).
* L-Glutamyl 5-phosphate <=> L-Glutamate 5-semialdehyde. L-Glutamate 5-semialdehyde + Orthophosphate + NADP+ <=> L-Glutamyl 5-phosphate + NADPH + H+ (R03313, EC 1.2.1.41). Catalysed by glutamate-5-semialdehyde dehydrogenase: CGZ65_08490.
* Sulfate <=> Adenylyl sulfate. ATP + Sulfate <=> Diphosphate + Adenylyl sulfate (R00529, EC 2.7.7.4). Catalysed by sulfate adenylyltransferase subunit 2: CGZ65_04060.
* 3'-Phosphoadenylyl sulfate <=> Sulfite. Thioredoxin + 3'-Phosphoadenylyl sulfate <=> Thioredoxin disulfide + Sulfite + Adenosine 3',5'-bisphosphate (R02021, EC 1.8.4.8). Catalysed by phosphoadenosine phosphosulfate reductase: CGZ65_06845.
* Sulfite <=> Hydrogen sulfide. Hydrogen sulfide + 3 NADP+ + 3 H2O <=> Sulfite + 3 NADPH + 3 H+ (R00858, EC 1.8.1.2). Catalysed by sulfite reductase (NADPH) hemoprotein beta-component: CGZ65_07915.
* 1-Acyl-sn-glycerol 3-phosphate <=> Phosphatidate. Phosphatidate + CoA <=> 1-Acyl-sn-glycerol 3-phosphate + Acyl-CoA (R02241, EC 2.3.1.51). Catalysed by 1-acyl-sn-glycerol-3-phosphate acyltransferase: CGZ65_06415, CGZ65_11965.
* dTDP-4-oxo-6-deoxy-D-glucose <=> dTDP-4-dehydro-beta-L-rhamnose (R06514, EC 5.1.3.13). Catalysed by dTDP-4-dehydrorhamnose 3,5-epimerase: rfbC (CGZ65_01470).
* dTDP-4-dehydro-beta-L-rhamnose <=> dTDP-L-rhamnose. dTDP-L-rhamnose + NADP+ <=> dTDP-4-dehydro-beta-L-rhamnose + NADPH + H+ (R02777, EC 1.1.1.133). Catalysed by dTDP-4-dehydrorhamnose reductase: rfbD (CGZ65_07895).
* 2,5-Dioxopentanoate <=> 2-Oxoglutarate. 2,5-Dioxopentanoate + NADP+ + H2O <=> 2-Oxoglutarate + NADPH + H+ (R00264, EC 1.2.1.3). Catalysed by aldehyde dehydrogenase (NAD+): CGZ65_08195.
* GMP <=> Guanosine. GMP + H2O <=> Guanosine + Orthophosphate (R01227, EC 3.1.3.5). Catalysed by 5'/3'-nucleotidase: CGZ65_07710.
* N-Acetylmuramic acid 6-phosphate <=> N-Acetylmuramate. N-Acetylmuramic acid 6-phosphate + H2O <=> N-Acetylmuramate + Orthophosphate (R11785, EC 3.1.3.105). Catalysed by N-acetyl-D-muramate 6-phosphate phosphatase: CGZ65_09425.
* Succinate semialdehyde <=> Succinate. Succinate semialdehyde + NAD+ + H2O <=> Succinate + NADH + H+ (R00713, EC 1.2.1.16). Catalysed by succinate-semialdehyde dehydrogenase / glutarate-semialdehyde dehydrogenase: gabD.
* Succinate semialdehyde <=> Succinate. Succinate semialdehyde + NADP+ + H2O <=> Succinate + NADPH + H+ (R00714, EC 1.2.1.16, 1.2.1.79). Catalysed by succinate-semialdehyde dehydrogenase / glutarate-semialdehyde dehydrogenase: gabD.
* Prephenate <=> L-Arogenate. Oxaloacetate + L-Arogenate <=> L-Aspartate + Prephenate (R01731, EC 2.6.1.57). Catalysed by aromatic-amino-acid transaminase: CGZ65_09515.
* L-Ornithine <=> D-Ornithine (R00672, EC 5.1.1.10). Catalysed by amino-acid racemase: CGZ65_10160.
* L-Arogenate <=> L-Phenylalanine. L-Arogenate <=> L-Phenylalanine + H2O + CO2 (R00691, EC 4.2.1.51). Catalysed by chorismate mutase / prephenate dehydratase: CGZ65_10005.
* Nitrate <=> Nitrite. Nitrate + Hydroquinone <=> Nitrite + Quinone + H2O (R09497, EC 1.7.5.1). Catalysed by nitrate reductase / nitrite oxidoreductase, alpha subunit: CGZ65_02975; nitrate reductase / nitrite oxidoreductase, beta subunit: narH.
* D-Glucose 1-phosphate <=> D-Glucose 6-phosphate (R08639, EC 5.4.2.2). Catalysed by phosphoglucomutase: CGZ65_03920.
* Hexadecanoic acid <=> Palmitoyl-CoA. ATP + Hexadecanoic acid + CoA <=> AMP + Palmitoyl-CoA + Diphosphate (R01280, EC 6.2.1.3). Catalysed by long-chain-fatty-acid---CoA ligase: CGZ65_03205.
* Ubiquinone + NADH + H+ => Ubiquinol + NAD+. Ubiquinone + NADH + H+ + 4 H+ <=> Ubiquinol + NAD+ + 4 H+ (R11945, EC 7.1.1.2). Catalysed by NADH-quinone oxidoreductase subunit F: CGZ65_03775.
* D-Ribose 5-phosphate <=> 5-Phospho-alpha-D-ribose 1-diphosphate. ATP + D-Ribose 5-phosphate <=> AMP + 5-Phospho-alpha-D-ribose 1-diphosphate (R01049, EC 2.7.6.1). Catalysed by ribose-phosphate pyrophosphokinase: CGZ65_04520.
* 2-Oxoadipate <=> Glutaryl-CoA. 2-Oxoadipate + CoA + NAD+ <=> Glutaryl-CoA + CO2 + NADH + H+ (R01933, EC 1.2.1.-). Catalysed by dihydrolipoyl dehydrogenase: CGZ65_06405, lpdA; 2-oxoglutarate dehydrogenase E2 component (dihydrolipoamide succinyltransferase): CGZ65_08900.
* 3-Oxostearoyl-[acp] <=> (3R)-3-Hydroxyoctadecanoyl-[acyl-carrier protein]. 3-Oxostearoyl-[acp] + NADPH + H+ <=> (3R)-3-Hydroxyoctadecanoyl-[acyl-carrier protein] + NADP+ (R07763, EC 1.1.1.100). Catalysed by 3-oxoacyl-[acyl-carrier protein] reductase: fabG.
* (2E)-Octadecenoyl-[acp] <=> Octadecanoyl-[acyl-carrier protein]. (2E)-Octadecenoyl-[acp] + NADH + H+ <=> Octadecanoyl-[acyl-carrier protein] + NAD+ (R07765, EC 1.3.1.9). Catalysed by enoyl-[acyl-carrier protein] reductase I: CGZ65_00510.
* Retinol <=> Retinal. Retinol + NAD+ <=> Retinal + NADH + H+ (R02124, EC 1.1.1.1). Catalysed by alcohol dehydrogenase, propanol-preferring: CGZ65_08190.
* CoA <=> Acyl-carrier protein. CoA + Apo-[acyl-carrier protein] <=> Adenosine 3',5'-bisphosphate + Acyl-carrier protein (R01625, EC 2.7.8.7). Catalysed by holo-[acyl-carrier protein] synthase: CGZ65_09960.
* (R)-3-Hydroxybutanoyl-CoA <=> Poly-beta-hydroxybutyrate. n (R)-3-Hydroxybutanoyl-CoA <=> Poly-beta-hydroxybutyrate + n CoA (R04254, EC 2.3.1.304). Catalysed by poly[(R)-3-hydroxyalkanoate] polymerase subunit PhaC: CGZ65_09045.
* Propanoyl-CoA <=> Propanoyl phosphate. Propanoyl-CoA + Orthophosphate <=> Propanoyl phosphate + CoA (R00921, EC 2.3.1.8). Catalysed by phosphate acetyltransferase: CGZ65_09450.
* Fumarate <=> L-Aspartate. L-Aspartate <=> Fumarate + Ammonia (R00490, EC 4.3.1.1). Catalysed by aspartate ammonia-lyase: aspA (CGZ65_06065).
* L-Glutamate <=> L-Glutamine. L-Glutamine + H2O <=> L-Glutamate + Ammonia (R00256, EC 6.3.5.5). Catalysed by carbamoyl-phosphate synthase large subunit: CGZ65_10545, carB; carbamoyl-phosphate synthase small subunit: CGZ65_12375.
* L-Glutamate <=> D-Glutamate (R00260, EC 5.1.1.3). Catalysed by glutamate racemase: CGZ65_10730.
* 2-Oxoglutarate <=> L-Glutamate. L-Glutamate + NAD+ + H2O <=> 2-Oxoglutarate + Ammonia + NADH + H+ (R00243, EC 1.4.1.2). Catalysed by glutamate dehydrogenase: CGZ65_09265.
* 2-Hydroxy-3-oxopropanoate <=> 2-Dehydro-3-deoxy-D-glucarate. 2-Hydroxy-3-oxopropanoate + Pyruvate <=> 2-Dehydro-3-deoxy-D-glucarate (R03277, EC 4.1.2.20). Catalysed by 2-dehydro-3-deoxyglucarate aldolase: CGZ65_07440.
* (4R)-4-Hydroxy-2-oxoglutarate <=> L-erythro-4-Hydroxyglutamate. L-erythro-4-Hydroxyglutamate + 2-Oxoglutarate <=> (4R)-4-Hydroxy-2-oxoglutarate + L-Glutamate (R05052, EC 2.6.1.1). Catalysed by aspartate aminotransferase: CGZ65_09415.
* Acetaldehyde <=> Acetate. Acetaldehyde + NAD+ + H2O <=> Acetate + NADH + H+ (R00710, EC 1.2.1.3). Catalysed by aldehyde dehydrogenase (NAD+): CGZ65_08195.
* Pyruvate <=> Acetyl-CoA. Pyruvate + CoA + NAD+ <=> Acetyl-CoA + CO2 + NADH + H+ (R00209, EC 1.2.1.104). Catalysed by pyruvate dehydrogenase E1 component: aceE (CGZ65_06530); dihydrolipoyl dehydrogenase: CGZ65_06405, lpdA; pyruvate dehydrogenase E2 component (dihydrolipoyllysine-residue acetyltransferase): aceF (CGZ65_06525).
* Pyruvate <=> Acetyl-CoA. Acetyl-CoA + Formate <=> CoA + Pyruvate (R00212, EC 2.3.1.54). Catalysed by formate C-acetyltransferase: pflB (CGZ65_04380).
* L-Cysteate <=> 3-Sulfopyruvate. L-Cysteate + 2-Oxoglutarate <=> 3-Sulfopyruvate + L-Glutamate (R02433, EC 2.6.1.1). Catalysed by aspartate aminotransferase: CGZ65_09415.
* D-Alanine <=> D-Alanyl-D-alanine. ATP + 2 D-Alanine <=> ADP + Orthophosphate + D-Alanyl-D-alanine (R01150, EC 6.3.2.4). Catalysed by D-alanine-D-alanine ligase: CGZ65_12060.
* L-Cysteine <=> D-Cysteine (R00903, EC 5.1.1.10). Catalysed by amino-acid racemase: CGZ65_10160.
* 3-Sulfinylpyruvate <=> 3-Sulfino-L-alanine. 3-Sulfino-L-alanine + 2-Oxoglutarate <=> 3-Sulfinylpyruvate + L-Glutamate (R02619, EC 2.6.1.1). Catalysed by aspartate aminotransferase: CGZ65_09415.
* L-Cysteine + [Enzyme]-cysteine <=> [Enzyme]-S-sulfanylcysteine. [Enzyme]-cysteine + L-Cysteine <=> [Enzyme]-S-sulfanylcysteine + L-Alanine (R07460, EC 2.8.1.7). Catalysed by cysteine desulfurase: iscS (CGZ65_04355).
* Mercaptopyruvate <=> L-Cysteine. L-Cysteine + 2-Oxoglutarate <=> Mercaptopyruvate + Glutamate (R00896, EC 2.6.1.1). Catalysed by aspartate aminotransferase: CGZ65_09415.
* 2-Oxoglutarate <=> Succinyl-CoA. 2-Oxoglutarate + CoA + NAD+ <=> Succinyl-CoA + CO2 + NADH + H+ (R08549, EC 1.2.1.105). Catalysed by dihydrolipoyl dehydrogenase: CGZ65_06405, lpdA; 2-oxoglutarate dehydrogenase E2 component (dihydrolipoamide succinyltransferase): CGZ65_08900.
* L-Glutamine <=> D-Glutamine (R00579, EC 5.1.1.10). Catalysed by amino-acid racemase: CGZ65_10160.
* 5'-S-Methyl-5'-thioinosine <=> S-Methyl-5-thio-D-ribose 1-phosphate. 5'-S-Methyl-5'-thioinosine + Orthophosphate <=> Hypoxanthine + S-Methyl-5-thio-D-ribose 1-phosphate (R09668, EC 2.4.2.44). Catalysed by 5'-methylthioinosine phosphorylase: CGZ65_07010.
* (S)-Methylmalonate semialdehyde <=> Methylmalonate. (S)-Methylmalonate semialdehyde + NAD+ + H2O <=> Methylmalonate + NADH + H+ (R03869, EC 1.2.1.3). Catalysed by aldehyde dehydrogenase (NAD+): CGZ65_08195.
* D-Phenylalanine <=> Phenylpyruvate. D-Phenylalanine + H2O + Quinone <=> Phenylpyruvate + Ammonia + Hydroquinone (R01374, EC 1.4.5.1). Catalysed by D-amino-acid dehydrogenase: CGZ65_09300.
* 3-Fumarylpyruvate <=> Fumarate + Pyruvate. 3-Fumarylpyruvate + H2O <=> Fumarate + Pyruvate (R01085, EC 3.7.1.20). Catalysed by fumarylpyruvate hydrolase: CGZ65_01450.
* 4-Hydroxyphenylacetate <=> 3,4-Dihydroxyphenylacetate. 4-Hydroxyphenylacetate + Oxygen + NADH + H+ <=> 3,4-Dihydroxyphenylacetate + NAD+ + H2O (R02698, EC 1.14.14.9). Catalysed by flavin reductase (NADH): hpaC.
* GTP <=> Guanosine 3'-diphosphate 5'-triphosphate. ATP + GTP <=> AMP + Guanosine 3'-diphosphate 5'-triphosphate (R00429, EC 2.7.6.5). Catalysed by GTP diphosphokinase / guanosine-3',5'-bis(diphosphate) 3'-diphosphatase: CGZ65_02915.
* Guanosine 3'-diphosphate 5'-triphosphate <=> Guanosine 3',5'-bis(diphosphate). Guanosine 3'-diphosphate 5'-triphosphate + H2O <=> Guanosine 3',5'-bis(diphosphate) + Orthophosphate (R03409, EC 3.6.1.11, 3.6.1.40). Catalysed by exopolyphosphatase / guanosine-5'-triphosphate,3'-diphosphate pyrophosphatase: ppx (CGZ65_06670).
* Guanosine 3',5'-bis(diphosphate) <=> GDP. Guanosine 3',5'-bis(diphosphate) + H2O <=> GDP + Diphosphate (R00336, EC 3.1.7.2). Catalysed by GTP diphosphokinase / guanosine-3',5'-bis(diphosphate) 3'-diphosphatase: CGZ65_02915.
* Guanine <=> GMP. GMP + Diphosphate <=> Guanine + 5-Phospho-alpha-D-ribose 1-diphosphate (R01229, EC 2.4.2.8). Catalysed by hypoxanthine phosphoribosyltransferase: CGZ65_01925.
* Xanthine <=> Xanthosine 5'-phosphate. Xanthosine 5'-phosphate + Diphosphate <=> Xanthine + 5-Phospho-alpha-D-ribose 1-diphosphate (R02142, EC 2.4.2.8). Catalysed by hypoxanthine phosphoribosyltransferase: CGZ65_01925.
* Xanthosine 5'-phosphate <=> Xanthosine. Xanthosine 5'-phosphate + H2O <=> Xanthosine + Orthophosphate (R02719, EC 3.1.3.5). Catalysed by 5'/3'-nucleotidase: CGZ65_07710.
* dGTP <=> dGMP. dGTP + H2O <=> dGMP + Diphosphate (R01855, EC 3.6.1.-). Catalysed by XTP/dITP diphosphohydrolase: rdgB (CGZ65_08330).
* dGTP <=> Deoxyguanosine. dGTP + H2O <=> Deoxyguanosine + Triphosphate (R01856, EC 3.1.5.1). Catalysed by dGTPase: CGZ65_02785.
* Deoxyguanosine <=> dGMP. dGMP + H2O <=> Deoxyguanosine + Orthophosphate (R01968, EC 3.1.3.5). Catalysed by 5'/3'-nucleotidase: CGZ65_07710.
* GTP <=> dGTP. GTP + Formate <=> dGTP + CO2 + H2O (R11633, EC 1.1.98.6). Catalysed by ribonucleoside-triphosphate reductase (formate): nrdD (CGZ65_08300).
* Tetrahydrofolate <=> 5,10-Methenyltetrahydrofolate. 5'-Phosphoribosylglycinamide + 5,10-Methenyltetrahydrofolate + H2O <=> 5'-Phosphoribosyl-N-formylglycinamide + Tetrahydrofolate (R04326, EC 2.1.2.2). Catalysed by phosphoribosylglycinamide formyltransferase 1: CGZ65_09545.
* Thiosulfate <=> Sulfite. Thiosulfate + Cyanide ion <=> Sulfite + Thiocyanate (R01931, EC 2.8.1.1). Catalysed by thiosulfate sulfurtransferase: CGZ65_06400.
* P1,P4-Bis(5'-adenosyl)tetraphosphate <=> ADP. P1,P4-Bis(5'-adenosyl)tetraphosphate + H2O <=> 2 ADP (R00125, EC 3.6.1.41). Catalysed by bis(5'-nucleosyl)-tetraphosphatase (symmetrical): CGZ65_08355.
* AMP <=> Adenine. AMP + Diphosphate <=> Adenine + 5-Phospho-alpha-D-ribose 1-diphosphate (R00190, EC 2.4.2.7). Catalysed by adenine phosphoribosyltransferase: CGZ65_02930.
* dADP <=> dAMP. ATP + dAMP <=> ADP + dADP (R01547, EC 2.7.4.3). Catalysed by adenylate kinase: CGZ65_03320.
* dAMP <=> Deoxyadenosine. dAMP + H2O <=> Deoxyadenosine + Orthophosphate (R02088, EC 3.1.3.5). Catalysed by 5'/3'-nucleotidase: CGZ65_07710.
